# De Novo Triacylglycerol Biosynthesis TG(14:0/18:2(9Z,12Z)/22:5(7Z,10Z,13Z,16Z,19Z)) (SMP0088136, PW089155)

Organism: Rattus norvegicus
Category: Metabolic

## Summary
A triglyceride (TG, triacylglycerol, TAG, or triacylglyceride) is an ester derived from glycerol and three fatty acids. Triglycerides are the main constituents of body fat in humans and other animals, as well as vegetable fat. They are also present in the blood to enable the bidirectional transference of adipose fat and blood glucose from the liver, and are a major component of human skin oils (Wikipedia). De novo biosynthesis of triglycerides is also known as the phosphatidic acid pathway, and it is mainly associated with the liver and adipose tissue. All membrane-localized enzymes are coloured dark green in the image. First, dihydroxyacetone phosphate (or glycerone phosphate) from glycolysis is used by the cytosolic enzyme glycerol-3-phosphate dehydrogenase [NAD(+)] to synthesize sn-glycerol 3-phosphate. Second, the mitochondrial outer membrane enzyme glycerol-3-phosphate acyltransferase esterifies an acyl-group to the sn-1 position of sn-glycerol 3-phosphate to form 1-acyl-sn-glycerol 3-phosphate (lysophosphatidic acid or LPA). The next three steps are localized to the endoplasmic reticulum membrane. The enzyme 1-acyl-sn-glycerol-3-phosphate acyltransferase converts LPA into phosphatidic acid (1,2-diacyl-sn-glycerol 3-phosphate) by esterifying an acyl-group to the sn-2 position of the glycerol backbone. Next, magnesium-dependent phosphatidate phosphatase catalyzes the conversion of phosphatidic acid into diacylglycerol. Last, the enzyme diacylglycerol O-acyltransferase synthesizes triacylglycerol from diacylglycerol and a fatty acyl-CoA.

## Proteins
Glycerol-3-phosphate dehydrogenase [NAD(+)] (Gpd1l, D3ZAP9); Glycerol-3-phosphate acyltransferase 2, mitochondrial (Gpat2, D3ZI76); 1-acylglycerol-3-phosphate O-acyltransferase 1; Lipin 2; Diacylglycerol O-acyltransferase 1 (Dgat1, Q9ERM3)

## Metabolites
Clupanodonoyl-CoA; Coenzyme A; DG(14:0/18:2(9Z,12Z)/0:0); Dihydroxyacetone phosphate; Glycerol 3-phosphate; Hydrogen Ion; LPA(14:0/0:0); Linoleoyl-CoA; NAD; NADH; PA(14:0/18:2(9Z,12Z)); Phosphate; TG(14:0/18:2(9Z,12Z)/22:5(7Z,10Z,13Z,16Z,19Z)); Tetradecanoyl-CoA; Water

## Steps
1. NADH + Dihydroxyacetone phosphate + Hydrogen Ion => NAD + Glycerol 3-phosphate; catalysed by Glycerol-3-phosphate dehydrogenase [NAD(+)], cytoplasmic (Gpd1l)
2. Tetradecanoyl-CoA + Glycerol 3-phosphate => Coenzyme A + LPA(14:0/0:0); catalysed by Glycerol-3-phosphate acyltransferase 2, mitochondrial (Gpat2)
3. Transport: LPA(14:0/0:0) [Mitochondrial Outer Membrane] => LPA(14:0/0:0) [Endoplasmic Reticulum Membrane]
4. Linoleoyl-CoA + LPA(14:0/0:0) => Coenzyme A + PA(14:0/18:2(9Z,12Z)); catalysed by 1-acylglycerol-3-phosphate O-acyltransferase 1
5. Water + PA(14:0/18:2(9Z,12Z)) => DG(14:0/18:2(9Z,12Z)/0:0) + Phosphate; catalysed by Lipin 2
6. Clupanodonoyl-CoA + DG(14:0/18:2(9Z,12Z)/0:0) => Coenzyme A + TG(14:0/18:2(9Z,12Z)/22:5(7Z,10Z,13Z,16Z,19Z)); catalysed by Diacylglycerol O-acyltransferase (Dgat1)

## Linked pathways
Glycolysis via Dihydroxyacetone phosphate